Carbon fixation pathways in prokaryotes - Enterococcus faecalis V583
KEGG pathway efa00720
Organism: Enterococcus faecalis V583 (Prokaryotes > Bacteria > Bacilli > Enterococcus)
Derived from the reference map by orthology, which does not show that the pathway is active here.
Class: Metabolism > Energy metabolism

Carbon fixation is an important pathway for autotrophs living in various environments. Plants and cyanobacteria fix CO2 as organic compounds using solar energy mainly by the reductive pentose phosphate cycle (also called Calvin cycle, Calvin-Benson cycle, or Calvin-Benson-Bassham cycle). There are, at least, five additional carbon fixation pathways known to exist in autotrophic bacteria and archaea, which differ in reducing compounds, energy source, and oxygen sensitivity of enzymes. (i) The reductive citric acid cycle (Arnon-Buchanan cycle) is found in microaerophiles and anaerobes, such as green sulfur bacteria. In one complete turn of this cycle, four molecules of CO2 are fixed by the enzymes that are sensitive to oxygen, resulting in the production of one molecule of oxaloacetate, which is itself an intermediate of the cycle. (ii) The reductive acetyl-CoA pathway (Wood-Ljungdahl pathway) is found in strictly anaerobic bacteria and archaea (Proteobacteria, Planctomycetes, Spirochaetes, and Euryarchaeota), some of which are methane-forming. A bifunctional enzyme, carbon monoxide dehydrogenase/acetyl-CoA synthase, catalyzes the reactions from CO2 to CO and from CO2 to a methyl group, and then to generate acetyl-CoA. (iii) The 3-hydroxypropionate bicycle is found in some green non-sulphur bacteria of the family Chloroflexaceae. In one complete turn of this bicycle, three molecules of bicarbonate are converted into one molecule of pyruvate. In addition, this bicycle provides the secondary benefit of useful intermediates for biosynthesis: acetyl-CoA, glyoxylate, and succinyl-CoA. (iv) The hydroxypropionate-hydroxybutyrate cycle is found in aerobic Crenarchaeota, Acidianus, Metallosphaera, and Sulfolobales. Some of the intermediates and the carboxylation reactions are the same as in the 3-hydroxypropionate bicycle. One complete turn of this cycle generates two molecules of acetyl-CoA, one of which is reutilized in the the cycle and the other is removed for cell material biosynthesis. (v) The dicarboxylate-hydroxybutyrate cycle was named after its intermediates: succinate (a kind of dicarboxylate) and hydroxybutyrate. This cycle has been found only in Ignicoccus hospitals, a strictly anaerobic hyperthermophilic archaea. Recent genome study suggests that this cycle may exist in Desulfurococcales (to which Ignicoccus belongs) and Thermoproteales (a taxon close to the origin of archaea). The first half of the cycle, from acetyl-CoA to succinate-CoA, corresponds to the reductive citric acid cycle and the latter half of the cycle, from succinate-CoA to two molecules of acetyl-CoA, corresponds to the hydroxypropionate-hydroxybutyrate cycle.

## Phosphate acetyltransferase-acetate kinase pathway, acetyl-CoA => acetate (module M00579, complete in this genome)
Step 1: Acetyl-CoA <=> Acetyl phosphate. Acetyl-CoA + Orthophosphate <=> CoA + Acetyl phosphate (R00230, EC 2.3.1.8). Catalysed by phosphate acetyltransferase: pta (EF0949).
Step 2: Acetyl phosphate <=> Acetate. ATP + Acetate <=> ADP + Acetyl phosphate (R00315, EC 2.7.2.1). Catalysed by acetate kinase: ackA (EF1983).

## Further reactions
  Acetyl-CoA => Malonyl-CoA. ATP + Acetyl-CoA + HCO3- <=> ADP + Orthophosphate + Malonyl-CoA (R00742, EC 6.4.1.2). Catalysed by acetyl-CoA carboxylase, biotin carboxylase subunit: accC (EF2877); acetyl-CoA carboxylase carboxyl transferase subunit alpha: accA (EF2875); acetyl-CoA carboxylase carboxyl transferase subunit beta: accD (EF2876); acetyl-CoA carboxylase biotin carboxyl carrier protein: accB (EF2879).
  Acetyl-CoA => Pyruvate. 2 Reduced ferredoxin + Acetyl-CoA + CO2 + 2 H+ <=> 2 Oxidized ferredoxin + Pyruvate + CoA (R01196, EC 1.2.7.1). Catalysed by pyruvate-ferredoxin/flavodoxin oxidoreductase: EF2158, EF2559.
  Acetyl-CoA => Pyruvate. Pyruvate + CoA + Oxidized flavodoxin <=> Acetyl-CoA + CO2 + Reduced flavodoxin (R10866, EC 1.2.8.1). Catalysed by pyruvate-ferredoxin/flavodoxin oxidoreductase: EF2158, EF2559.
  Pyruvate => Phosphoenolpyruvate. ATP + Pyruvate + Orthophosphate <=> AMP + Phosphoenolpyruvate + Diphosphate (R00206, EC 2.7.9.1). Catalysed by pyruvate, orthophosphate dikinase: ppdK (EF1024).
  Pyruvate => Oxaloacetate. ATP + Pyruvate + HCO3- <=> ADP + Orthophosphate + Oxaloacetate (R00344, EC 6.4.1.1). Catalysed by pyruvate carboxylase: pycA (EF2456).
  Formate + Tetrahydrofolate => 10-Formyltetrahydrofolate. Tetrahydrofolate + Formate + ATP <=> ADP + Orthophosphate + 10-Formyltetrahydrofolate (R00943, EC 6.3.4.3). Catalysed by formate--tetrahydrofolate ligase: fhs (EF1725).
  10-Formyltetrahydrofolate => 5,10-Methenyltetrahydrofolate. 5,10-Methenyltetrahydrofolate + H2O <=> 10-Formyltetrahydrofolate + H+ (R01655, EC 3.5.4.9). Catalysed by methylenetetrahydrofolate dehydrogenase (NADP+) / methenyltetrahydrofolate cyclohydrolase: folD (EF0978).
  5,10-Methenyltetrahydrofolate => 5,10-Methylenetetrahydrofolate. 5,10-Methylenetetrahydrofolate + NADP+ <=> 5,10-Methenyltetrahydrofolate + NADPH (R01220, EC 1.5.1.5). Catalysed by methylenetetrahydrofolate dehydrogenase (NADP+) / methenyltetrahydrofolate cyclohydrolase: folD.

## Modules complete in this genome
  Phosphate acetyltransferase-acetate kinase pathway, acetyl-CoA => acetate (M00579)
